Cofactor and Prosthetic Group Metabolism in an organism or community that the file does not name
Subsystem of AA4 (Toepfer-Lab/C7-maize-syncom), a genome-scale metabolic model of an organism or community that the file does not name. It holds 6 reactions and 10 genes.
The model file names no subsystems; reactions are grouped by the subsystem or pathway that their identifiers have in BiGG, VMH, KEGG or MetaCyc, so a group may be only a fragment of its pathway.

- H2O + Thiamin → 4-Amino-5-hydroxymethyl-2-methylpyrimidine + 4-Methyl-5-(2-hydroxyethyl)-thiazole + H+ in the cytosol. Aminopyrimidine aminohydrolase, no gene assigned.
- Fe2+ + Staphyloferrin A ⇌ Iron bound extracellular staphyloferrin A in the extracellular space. Staphyloferrin A Mediated Iron Acquisition, encoded by WP_020883645.1.
- Fe2+ + Staphyloferrin B ⇌ Iron bound extracellular staphyloferrin B in the extracellular space. Staphyloferrin B Mediated Iron Acquisition, encoded by WP_020883645.1.
- Hydrogen peroxide + Reduced thioredoxin → 2 H2O + Oxidized thioredoxin in the cytosol. Hydrogen peroxide reductase (thioredoxin) (EC 1.11.1.15, 1.11.1.16), encoded by WP_014169696.1 or WP_014171119.1 or WP_025204830.1 or (WP_004386384.1 and WP_014171119.1) or (WP_014171119.1 and WP_014171226.1) or (WP_004386384.1 and WP_008501015.1 and WP_079231283.1) or (WP_004386384.1 and WP_014168840.1 and WP_079231283.1) or (WP_008501015.1 and WP_014171226.1 and WP_079231283.1) or (WP_014168840.1 and WP_014171226.1 and WP_079231283.1).
- N-Lipoyl gcvh-L protein + Nicotinamide adenine dinucleotide → N-Lipoyl ADP-ribose gcvh-L protein + Nicotinamide in the cytosol. GcvH-L complex ADP ribosylation, no gene assigned.
- N-Lipoyl ADP-ribose gcvh-L protein + H2O → ADPribose + N-Lipoyl gcvh-L protein + H+ in the cytosol. GcvH-L complex reverse ADP ribosylation, encoded by WP_014169527.1.

Genes: WP_014169527.1, WP_020883645.1, WP_014169696.1, WP_014171119.1, WP_025204830.1, WP_004386384.1, WP_014171226.1, WP_008501015.1, WP_079231283.1, WP_014168840.1